Starch and sucrose metabolism in Gardnerella vaginalis
Subsystem of 2702.172 (emmamglass/Gardnerella_Pangenome), a genome-scale metabolic model of Gardnerella vaginalis. It holds 15 reactions and 23 genes.
The model file names no subsystems; reactions are grouped by the subsystem or pathway that their identifiers have in BiGG, VMH, KEGG or MetaCyc, so a group may be only a fragment of its pathway.
Identifiers like gvg:HMPREF0421_21248 are KEGG genes, often of other species, which seem to stand in for this genome's matching genes.

- beta-D-Glucose 1-phosphate ⇌ beta-D-Glucose 6-phosphate in the cytosol. beta-D-Glucose 1-phosphate 1,6-phosphomutase (EC 5.4.2.6), encoded by gvg:HMPREF0421_21248 or aarg:Aargi30884_05980 or mbu:Mbur_1556.
- D-Glucoside + H2O ⇌ ROH + D-Glucose in the cytosol. D-Glucoside glucohydrolase (EC 3.2.1.21), encoded by noa:BKM31_32915 or now:GBF35_11770.
- Maltose ⇌ D-Glucose + Amylose in the cytosol. Glycoside Hydrolase Family 77 Protein, Located In Cytosol (EC 2.4.1.25), encoded by gvg:HMPREF0421_21288 or gvh:HMPREF9231_0120.
- Glucose-1-phosphate + Amylose ⇌ Starch + Phosphate in the cytosol. 1,4-alpha-D-Glucan:orthophosphate alpha-D-glucosyltransferase (EC 2.4.1.1), encoded by gvg:HMPREF0421_20150 or gvg:HMPREF0421_21227 or gvh:HMPREF9231_1311 or gvg:HMPREF0421_21288 or gvh:HMPREF9231_0120.
- H2O + Starch ⇌ TRHL in the cytosol. R09995, encoded by gvg:HMPREF0421_20568.
- Maltose ⇌ TRHL in the cytosol. Maltose alpha-D-glucosylmutase (EC 5.4.99.16), encoded by gvh:HMPREF9231_1307.
- CELB + H2O ⇌ 2 beta-D-Glucose in the cytosol. Cellobiose Glucohydrolase (EC 3.2.1.21), encoded by noa:BKM31_32915 or now:GBF35_11770.
- Brachiose + H2O ⇌ beta-D-Glucose + ALPHA-D-GLUCOSE in the cytosol. Isomaltose 6-alpha-D-glucanohydrolase (EC 3.2.1.10), encoded by gvh:HMPREF9231_0082.
- beta-D-Glucose 1-phosphate + ALPHA-D-GLUCOSE → Maltose + Phosphate in the cytosol. Maltose:phosphate 1-beta-D-glucosyltransferase (EC 2.4.1.8), encoded by cale:FDN13_04460.
- H2O + Maltose ⇌ 2 ALPHA-D-GLUCOSE in the cytosol. maltose glucohydrolase (EC 3.2.1.20), encoded by ane:AN27039_2097 or gwc:GWCH70_0704 or bpsc:BBPC_1736 or bfr:BF1397.
- H2O + Sucrose ⇌ FRUCTOSE + ALPHA-D-GLUCOSE in the cytosol. R06088 (EC 3.2.1.20, 3.2.1.26, 3.2.1.48), encoded by ane:AN27039_2097 or gwc:GWCH70_0704 or bpsc:BBPC_1736 or bfr:BF1397.
- ATP + FRUCTOSE ⇌ ADP + H+ + 6-O-phosphonato-beta-D-fructofuranose in the cytosol. Hexokinase (EC 2.7.1.1, 2.7.1.4), encoded by gvh:HMPREF9231_0350.
- H2O → beta-D-Glucose in the cytosol. 1,4-alpha-D-glucan glucohydrolase (EC 3.2.1.21, 3.2.1.3), encoded by noa:BKM31_32915 or now:GBF35_11770.
- Cyclomaltodextrin + H2O ⇌ Maltodextrin in the cytosol. Cyclomaltodextrin dextrin-hydrolase (decyclizing) (EC 3.2.1.54), encoded by gvg:HMPREF0421_20921 or gvg:HMPREF0421_20224.
- H2O → beta-D-Xylose in the cytosol. D-xylose xylohydrolase (EC 3.2.1.37), encoded by fgi:OP10G_0907 or hol:HORIV_58920.

Genes: gvg:HMPREF0421_21248, aarg:Aargi30884_05980, mbu:Mbur_1556, noa:BKM31_32915, now:GBF35_11770, cale:FDN13_04460, ane:AN27039_2097, gwc:GWCH70_0704, bpsc:BBPC_1736, bfr:BF1397, gvg:HMPREF0421_20150, gvg:HMPREF0421_21227, gvh:HMPREF9231_1311, gvg:HMPREF0421_21288, gvh:HMPREF9231_0120, gvg:HMPREF0421_20921, gvg:HMPREF0421_20224, gvh:HMPREF9231_1307, gvh:HMPREF9231_0082, fgi:OP10G_0907, hol:HORIV_58920, gvg:HMPREF0421_20568, gvh:HMPREF9231_0350